A KEGG organism pathway
Organism: Campylobacter jejuni subsp. jejuni 00-2538 (Prokaryotes > Bacteria > Campylobacterota > Campylobacter)
The steps and any description are KEGG's general ones. This genome's genes are matched to them by orthology.

[Reaction sequence 1]
1) Glycerone phosphate <=> D-Glyceraldehyde 3-phosphate. D-Glyceraldehyde 3-phosphate <=> Glycerone phosphate (R01015, EC 5.3.1.1). Catalysed by triosephosphate isomerase (TIM): N565_01438.
2) D-Glyceraldehyde 3-phosphate <=> 3-Phospho-D-glyceroyl phosphate. D-Glyceraldehyde 3-phosphate + Orthophosphate + NAD+ <=> 3-Phospho-D-glyceroyl phosphate + NADH + H+ (R01061, EC 1.2.1.12). Catalysed by glyceraldehyde 3-phosphate dehydrogenase (phosphorylating): N565_01440.
3) 3-Phospho-D-glyceroyl phosphate <=> 3-Phospho-D-glycerate. ATP + 3-Phospho-D-glycerate <=> ADP + 3-Phospho-D-glyceroyl phosphate (R01512, EC 2.7.2.3). Catalysed by phosphoglycerate kinase: pgk (N565_01439).
4) 3-Phospho-D-glycerate <=> 2-Phospho-D-glycerate. 2-Phospho-D-glycerate <=> 3-Phospho-D-glycerate (R01518, EC 5.4.2.12). Catalysed by 2,3-bisphosphoglycerate-independent phosphoglycerate mutase: N565_00466.
5) 2-Phospho-D-glycerate <=> Phosphoenolpyruvate. 2-Phospho-D-glycerate <=> Phosphoenolpyruvate + H2O (R00658, EC 4.2.1.11). Catalysed by enolase 1/2/3: eno (N565_01700).
6) Phosphoenolpyruvate => Pyruvate. ATP + Pyruvate <=> ADP + Phosphoenolpyruvate (R00200, EC 2.7.1.40). Catalysed by pyruvate kinase: N565_00425.

[Reaction sequence 2]
1) D-Fructose 6-phosphate + D-Glyceraldehyde 3-phosphate <=> D-Erythrose 4-phosphate + D-Xylulose 5-phosphate (R01067, EC 2.2.1.1). Catalysed by transketolase: N565_01670.
2) D-Erythrose 4-phosphate + D-Fructose 6-phosphate <=> Sedoheptulose 7-phosphate + D-Glyceraldehyde 3-phosphate. Sedoheptulose 7-phosphate + D-Glyceraldehyde 3-phosphate <=> D-Erythrose 4-phosphate + D-Fructose 6-phosphate (R08575, EC 2.2.1.2). Catalysed by transaldolase: N565_00261.
3) Sedoheptulose 7-phosphate + D-Glyceraldehyde 3-phosphate <=> D-Ribose 5-phosphate + D-Xylulose 5-phosphate (R01641, EC 2.2.1.1). Catalysed by transketolase: N565_01670.
4) D-Xylulose 5-phosphate <=> D-Ribulose 5-phosphate. D-Ribulose 5-phosphate <=> D-Xylulose 5-phosphate (R01529, EC 5.1.3.1). Catalysed by ribulose-phosphate 3-epimerase: N565_00483.
5) D-Ribulose 5-phosphate <=> D-Ribose 5-phosphate. D-Ribose 5-phosphate <=> D-Ribulose 5-phosphate (R01056, EC 5.3.1.6). Catalysed by ribose 5-phosphate isomerase B: N565_00935.

[Reaction sequence 3]
1) 3-Phospho-D-glycerate => 3-Phosphonooxypyruvate. 3-Phospho-D-glycerate + NAD+ <=> 3-Phosphonooxypyruvate + NADH + H+ (R01513, EC 1.1.1.95). Catalysed by D-3-phosphoglycerate dehydrogenase / 2-oxoglutarate reductase: N565_00903.
2) 3-Phosphonooxypyruvate => O-Phospho-L-serine. O-Phospho-L-serine + 2-Oxoglutarate <=> 3-Phosphonooxypyruvate + L-Glutamate (R04173, EC 2.6.1.52). Catalysed by phosphoserine aminotransferase: N565_00361.
3) O-Phospho-L-serine => L-Serine. O-Phospho-L-serine + H2O <=> L-Serine + Orthophosphate (R00582, EC 3.1.3.3). Catalysed by phosphoserine phosphatase: N565_00262.

[Reaction sequence 4]
1) Oxaloacetate + Acetyl-CoA <=> Citrate. Citrate + CoA <=> Acetyl-CoA + H2O + Oxaloacetate (R00351, EC 2.3.3.1). Catalysed by citrate synthase: N565_01710.
2) Citrate => Isocitrate. Citrate <=> cis-Aconitate + H2O (R01325, EC 4.2.1.3). Catalysed by aconitate hydratase 2 / 2-methylisocitrate dehydratase: N565_00855. Then: Isocitrate <=> cis-Aconitate + H2O (R01900, EC 4.2.1.3). Catalysed by aconitate hydratase 2 / 2-methylisocitrate dehydratase: N565_00855. Alternatively: Citrate <=> Isocitrate (R01324, EC 4.2.1.3). Catalysed by aconitate hydratase 2 / 2-methylisocitrate dehydratase: N565_00855.
3) Isocitrate => 2-Oxoglutarate. Isocitrate + NADP+ <=> Oxalosuccinate + NADPH + H+ (R01899, EC 1.1.1.42). Catalysed by isocitrate dehydrogenase: N565_00565. Then: Oxalosuccinate <=> 2-Oxoglutarate + CO2 (R00268, EC 1.1.1.42). Catalysed by isocitrate dehydrogenase: N565_00565. Alternatively: Isocitrate + NADP+ <=> 2-Oxoglutarate + CO2 + NADPH + H+ (R00267, EC 1.1.1.42). Catalysed by isocitrate dehydrogenase: N565_00565.

[Reaction sequence 5]
1) L-Serine => O-Acetyl-L-serine. L-Serine + Acetyl-CoA <=> O-Acetyl-L-serine + CoA (R00586, EC 2.3.1.30). Catalysed by serine O-acetyltransferase: N565_00786.
2) O-Acetyl-L-serine + Hydrogen sulfide => L-Cysteine. O-Acetyl-L-serine + Hydrogen sulfide <=> L-Cysteine + Acetate (R00897, EC 2.5.1.47). Catalysed by cysteine synthase: N565_00922.

[Reaction sequence 6]
1) Acetyl-CoA <=> Acetyl phosphate. Acetyl-CoA + Orthophosphate <=> CoA + Acetyl phosphate (R00230, EC 2.3.1.8). Catalysed by phosphate acetyltransferase: N565_00716.
2) Acetyl phosphate <=> Acetate. ATP + Acetate <=> ADP + Acetyl phosphate (R00315, EC 2.7.2.1). Catalysed by acetate kinase: N565_00717.

[Reaction sequence 7 (genes listed for only part of it)]
1) CO2 + D-Ribulose 1,5-bisphosphate => 3-Phospho-D-glycerate. Reaction R00024. No gene is listed for this step.
2) 3-Phospho-D-glycerate <=> 3-Phospho-D-glyceroyl phosphate. Reaction R01512 (pgk), as in step 3 of reaction sequence 1.
3) 3-Phospho-D-glyceroyl phosphate <=> D-Glyceraldehyde 3-phosphate. Reaction R01061 (N565_01440), as in step 2 of reaction sequence 1.
4) D-Glyceraldehyde 3-phosphate <=> Glycerone phosphate. Reaction R01015 (N565_01438), as in step 1 of reaction sequence 1.
5) D-Glyceraldehyde 3-phosphate + Glycerone phosphate <=> D-Fructose 1,6-bisphosphate. D-Fructose 1,6-bisphosphate <=> Glycerone phosphate + D-Glyceraldehyde 3-phosphate (R01068, EC 4.1.2.13). Catalysed by fructose-bisphosphate aldolase, class II: N565_00631.
6) D-Fructose 1,6-bisphosphate => D-Fructose 6-phosphate. D-Fructose 1,6-bisphosphate + H2O <=> D-Fructose 6-phosphate + Orthophosphate (R00762, EC 3.1.3.11). Catalysed by fructose-1,6-bisphosphatase I: N565_00860.
7) D-Fructose 6-phosphate + D-Glyceraldehyde 3-phosphate <=> D-Erythrose 4-phosphate + D-Xylulose 5-phosphate. Reaction R01067 (N565_01670), as in step 1 of reaction sequence 2.
8) D-Erythrose 4-phosphate + Glycerone phosphate => Sedoheptulose 1,7-bisphosphate. Sedoheptulose 1,7-bisphosphate <=> Glycerone phosphate + D-Erythrose 4-phosphate (R01829, EC 4.1.2.13). Catalysed by fructose-bisphosphate aldolase, class II: N565_00631.
9) From the product of step 7: D-Erythrose 4-phosphate + D-Fructose 6-phosphate <=> Sedoheptulose 7-phosphate + D-Glyceraldehyde 3-phosphate. Reaction R08575 (N565_00261), as in step 2 of reaction sequence 2.
10) From the product of step 8: Sedoheptulose 1,7-bisphosphate => Sedoheptulose 7-phosphate. Reaction R01845. No gene is listed for this step.
11) Sedoheptulose 7-phosphate + D-Glyceraldehyde 3-phosphate <=> D-Ribose 5-phosphate + D-Xylulose 5-phosphate. Reaction R01641 (N565_01670), as in step 3 of reaction sequence 2.
12) D-Ribose 5-phosphate <=> D-Ribulose 5-phosphate. Reaction R01056 (N565_00935), as in step 5 of reaction sequence 2.
13) From the product of step 11: D-Xylulose 5-phosphate <=> D-Ribulose 5-phosphate. Reaction R01529 (N565_00483), as in step 4 of reaction sequence 2.
14) D-Ribulose 5-phosphate => D-Ribulose 1,5-bisphosphate. Reaction R01523. No gene is listed for this step.

[Reaction sequence 8 (genes listed for only part of it)]
1) Acetyl-CoA + Oxaloacetate <=> Citrate. Reaction R00351 (N565_01710), as in step 1 of reaction sequence 4.
2) Citrate => Isocitrate. Reaction R01325 (N565_00855), as in step 2 of reaction sequence 4. Then: Reaction R01900 (N565_00855), as in step 2 of reaction sequence 4. Alternatively: Reaction R01324 (N565_00855), as in step 2 of reaction sequence 4.
3) Isocitrate => 2-Oxoglutarate. Reaction R01899 (N565_00565), as in step 3 of reaction sequence 4. Then: Reaction R00268 (N565_00565), as in step 3 of reaction sequence 4. Alternatively: Reaction R00267 (N565_00565), as in step 3 of reaction sequence 4.
4) 2-Oxoglutarate + Enzyme N6-(lipoyl)lysine => [Dihydrolipoyllysine-residue succinyltransferase] S-succinyldihydrolipoyllysine. Reaction R00621 then R03316 or R01700. No gene is listed for this step.
5) [Dihydrolipoyllysine-residue succinyltransferase] S-succinyldihydrolipoyllysine => Succinyl-CoA + Enzyme N6-(dihydrolipoyl)lysine. Reaction R02570. No gene is listed for this step.
6) Enzyme N6-(dihydrolipoyl)lysine => Enzyme N6-(lipoyl)lysine. Reaction R07618. No gene is listed for this step.
- Alternative to steps 4-5: 2-Oxoglutarate <=> Succinyl-CoA. 2 Reduced ferredoxin + Succinyl-CoA + CO2 + 2 H+ <=> 2 Oxidized ferredoxin + 2-Oxoglutarate + CoA (R01197, EC 1.2.7.11, 1.2.7.3). Catalysed by 2-oxoglutarate/2-oxoacid ferredoxin oxidoreductase subunit alpha: N565_00570; 2-oxoglutarate/2-oxoacid ferredoxin oxidoreductase subunit beta: N565_00571; 2-oxoglutarate ferredoxin oxidoreductase subunit delta: oorD (N565_00569); 2-oxoglutarate ferredoxin oxidoreductase subunit gamma: oorC (N565_00572).
7) Succinyl-CoA <=> Succinate. ATP + Succinate + CoA <=> ADP + Orthophosphate + Succinyl-CoA (R00405, EC 6.2.1.5). Catalysed by succinyl-CoA synthetase alpha subunit: N565_00568; succinyl-CoA synthetase beta subunit: sucC (N565_00567).
8) Succinate <=> Fumarate. Quinone + Succinate <=> Hydroquinone + Fumarate (R02164, EC 1.3.5.1). Catalysed by succinate dehydrogenase iron-sulfur subunit: N565_00470; succinate dehydrogenase cytochrome b subunit: N565_00471.
9) Fumarate <=> (S)-Malate. (S)-Malate <=> Fumarate + H2O (R01082, EC 4.2.1.2). Catalysed by fumarate hydratase, class II: fumC (N565_01400).
10) (S)-Malate => Oxaloacetate. (S)-Malate + NAD+ <=> Oxaloacetate + NADH + H+ (R00342, EC 1.1.1.37). Catalysed by malate dehydrogenase: N565_00566. Alternatively: (S)-Malate + Quinone <=> Oxaloacetate + Hydroquinone (R00361, EC 1.1.5.4). Catalysed by malate dehydrogenase (quinone): N565_00426.

[Reaction sequence 9 (genes listed for only part of it)]
1) Acetyl-CoA <=> Pyruvate. 2 Reduced ferredoxin + Acetyl-CoA + CO2 + 2 H+ <=> 2 Oxidized ferredoxin + Pyruvate + CoA (R01196, EC 1.2.7.1, 1.2.7.11). Catalysed by 2-oxoglutarate/2-oxoacid ferredoxin oxidoreductase subunit alpha: N565_00570; 2-oxoglutarate/2-oxoacid ferredoxin oxidoreductase subunit beta: N565_00571; pyruvate-ferredoxin/flavodoxin oxidoreductase: N565_01507. Alternatively: Pyruvate + CoA + Oxidized flavodoxin <=> Acetyl-CoA + CO2 + Reduced flavodoxin (R10866, EC 1.2.8.1). Catalysed by pyruvate-ferredoxin/flavodoxin oxidoreductase: N565_01507.
2) Pyruvate => Phosphoenolpyruvate. Reaction R00199 or R00206. No gene is listed for this step.
3) Phosphoenolpyruvate => Oxaloacetate. Reaction R00345. No gene is listed for this step.
- Alternative to steps 2-3: Pyruvate => Oxaloacetate. ATP + Pyruvate + HCO3- <=> ADP + Orthophosphate + Oxaloacetate (R00344, EC 6.4.1.1). Catalysed by pyruvate carboxylase subunit A: N565_01050; pyruvate carboxylase subunit B: N565_00943.
4) Oxaloacetate <=> (S)-Malate. Reaction R00342 (N565_00566), as in step 10 of reaction sequence 8.
5) (S)-Malate <=> Fumarate. Reaction R01082 (fumC), as in step 9 of reaction sequence 8.
6) Fumarate <=> Succinate. Reaction R02164 (N565_00470, N565_00471), as in step 8 of reaction sequence 8.
7) Succinate <=> Succinyl-CoA. Reaction R00405 (N565_00568, sucC), as in step 7 of reaction sequence 8.
8) Succinyl-CoA <=> 2-Oxoglutarate. Reaction R01197 (N565_00570, N565_00571, oorD, oorC), as in the alternative to steps 4-5 of reaction sequence 8.
9) 2-Oxoglutarate <=> Isocitrate. Reaction R00267 (N565_00565), as in step 3 of reaction sequence 4.
10) Isocitrate => cis-Aconitate. Reaction R01900 (N565_00855), as in step 2 of reaction sequence 4.
11) cis-Aconitate => Citrate. Reaction R01325 (N565_00855), as in step 2 of reaction sequence 4.
12) Citrate => (3S)-Citryl-CoA. Reaction R01322. No gene is listed for this step.
13) (3S)-Citryl-CoA => Oxaloacetate + Acetyl-CoA. Reaction R00354. No gene is listed for this step.

[Further reactions]
- Acetyl-CoA => Malonyl-CoA. ATP + Acetyl-CoA + HCO3- <=> ADP + Orthophosphate + Malonyl-CoA (R00742, EC 6.4.1.2). Catalysed by acetyl-CoA carboxylase, biotin carboxylase subunit: N565_01345; acetyl-CoA carboxylase carboxyl transferase subunit alpha: N565_00475; acetyl-CoA carboxylase carboxyl transferase subunit beta: N565_00119; acetyl-CoA carboxylase biotin carboxyl carrier protein: N565_01346.
- alpha-D-Glucose 6-phosphate <=> D-Fructose 6-phosphate (R13199, EC 5.3.1.9). Catalysed by glucose-6-phosphate isomerase: N565_01562.
- Hydrogen peroxide => Oxygen. 2 Hydrogen peroxide <=> Oxygen + 2 H2O (R00009, EC 1.11.1.6). Catalysed by catalase: N565_01421.
- Glycine => L-Serine. 5,10-Methylenetetrahydrofolate + Glycine + H2O <=> Tetrahydrofolate + L-Serine (R00945, EC 2.1.2.1). Catalysed by glycine hydroxymethyltransferase: glyA (N565_00434).
- Acetate => Acetyl-CoA. ATP + Acetate + CoA <=> AMP + Diphosphate + Acetyl-CoA (R00235, EC 6.2.1.1). Catalysed by acetyl-CoA synthetase: N565_01564.
- 10-Formyltetrahydrofolate => 5,10-Methenyltetrahydrofolate. 5,10-Methenyltetrahydrofolate + H2O <=> 10-Formyltetrahydrofolate + H+ (R01655, EC 3.5.4.9). Catalysed by methylenetetrahydrofolate dehydrogenase (NADP+) / methenyltetrahydrofolate cyclohydrolase: N565_00874.
- 5,10-Methenyltetrahydrofolate => 5,10-Methylenetetrahydrofolate. 5,10-Methylenetetrahydrofolate + NADP+ <=> 5,10-Methenyltetrahydrofolate + NADPH (R01220, EC 1.5.1.5). Catalysed by methylenetetrahydrofolate dehydrogenase (NADP+) / methenyltetrahydrofolate cyclohydrolase: N565_00874.
- 5,10-Methylenetetrahydrofolate => 5-Methyltetrahydrofolate. 5-Methyltetrahydrofolate + NAD+ <=> 5,10-Methylenetetrahydrofolate + NADH + H+ (R07168, EC 1.5.1.54). Catalysed by methylenetetrahydrofolate reductase (NADH): N565_01208.
- Oxaloacetate => Phosphoenolpyruvate. ATP + Oxaloacetate <=> ADP + Phosphoenolpyruvate + CO2 (R00341, EC 4.1.1.49). Catalysed by phosphoenolpyruvate carboxykinase (ATP): N565_00942.
- (S)-Malate <=> Pyruvate + CO2. (S)-Malate + NADP+ <=> Pyruvate + CO2 + NADPH + H+ (R00216, EC 1.1.1.40). Catalysed by malate dehydrogenase (oxaloacetate-decarboxylating)(NADP+): N565_01342.
- D-Ribose 5-phosphate <=> 5-Phospho-alpha-D-ribose 1-diphosphate. ATP + D-Ribose 5-phosphate <=> AMP + 5-Phospho-alpha-D-ribose 1-diphosphate (R01049, EC 2.7.6.1). Catalysed by ribose-phosphate pyrophosphokinase: N565_00928.
- (Z)-But-2-ene-1,2,3-tricarboxylate <=> (2S,3R)-3-Hydroxybutane-1,2,3-tricarboxylate. (2S,3R)-3-Hydroxybutane-1,2,3-tricarboxylate <=> (Z)-But-2-ene-1,2,3-tricarboxylate + H2O (R04425, EC 4.2.1.99). Catalysed by aconitate hydratase 2 / 2-methylisocitrate dehydratase: N565_00855.
- alpha-D-Glucose 6-phosphate <=> beta-D-Fructose 6-phosphate (R02740, EC 5.3.1.9). Catalysed by glucose-6-phosphate isomerase: N565_01562.
- L-Serine => Ammonia + Pyruvate. L-Serine <=> Pyruvate + Ammonia (R00220, EC 4.3.1.17, 4.3.1.19). Catalysed by L-serine dehydratase: N565_01650; threonine dehydratase: N565_00849.
- Formate => CO2. Formate + NAD+ <=> H+ + CO2 + NADH (R00519, EC 1.17.1.9). Catalysed by formate dehydrogenase major subunit: N565_01541, N565_01542; formate dehydrogenase iron-sulfur subunit: N565_01540; formate dehydrogenase subunit gamma: N565_01539.

Name of this pathway: Carbon metabolism - Campylobacter jejuni subsp. jejuni 00-2538
KEGG pathway cjeu01200
Class: Pathway map

[Modules complete in this genome]
- Serine biosynthesis, glycerate-3P => serine (M00020)
- Cysteine biosynthesis, serine => cysteine (M00021)
- Citrate cycle, first carbon oxidation, oxaloacetate => 2-oxoglutarate (M00010)
- Glycolysis, core module involving three-carbon compounds (M00002)
- PRPP biosynthesis, ribose-5P => PRPP (M00005)
- Pentose phosphate pathway, non-oxidative phase, fructose-6P => ribose-5P (M00007)
- Phosphate acetyltransferase-acetate kinase pathway, acetyl-CoA => acetate (M00579)
- Pyruvate oxidation, pyruvate => acetyl-CoA (M00307)
